Glycerophospholipid metabolism in Salmonella enterica subsp enterica serovar Enteritidis str 642044 8 1 (part 2 of 2)
Subsystem of AGORA2 Salmonella enterica subsp enterica serovar Enteritidis str 642044 8 1, a genome-scale metabolic model of Salmonella enterica subsp enterica serovar Enteritidis str 642044 8 1, version 2.01. It holds 203 reactions and 68 genes.

104. isotetradecanoyl-glycerol-3-phosphate O-acyltransferase (G3PATI14), EC 2.3.1.15
   Glycerol 3-phosphate + proton + fa1coa,Iso-C14:0 CoA Isotetradecanoyl-CoA -> 1-isotetradecanoyl-sn-glycerol 3-phosphate (12-methyl-tridecanoyl, iso-C14) + Coenzyme A  (cytosol)
   Genes: (SEEE4441_RS32520 or WP_001272784.1) or (SEEE4441_RS42270 and SEEE4441_RS40930)
   MetaNetX MNXR28664

105. isotetradecanoyl-1-acylglycerol-3-phosphate O-acyltransferase (ACOAAGPATI14), EC 2.3.1.51
   1-isotetradecanoyl-sn-glycerol 3-phosphate (12-methyl-tridecanoyl, iso-C14) + fa1coa,Iso-C14:0 CoA Isotetradecanoyl-CoA -> Coenzyme A + proton + 1,2-diisotetradecanoyl-sn-glycerol 3-phosphate (12-methyl-tridecanoyl, iso-C14)  (cytosol)
   Genes: SEEE4441_RS41095 or WP_000965730.1
   MetaNetX MNXR28673

106. isotetradecanoyl-phosphatidate cytidylyltransferase (DASYNI14), EC 2.7.7.41
   CTP + proton + 1,2-diisotetradecanoyl-sn-glycerol 3-phosphate (12-methyl-tridecanoyl, iso-C14) -> CDP-1,2-diisotetradecanoylglycerol (12-methyl-tridecanoyl, iso-C14) + Diphosphate  (cytosol)
   Genes: WP_000922422.1 or SEEE4441_RS28485
   MetaNetX MNXR80503

107. isotetradecanoyl-CDPdiacylglycerolsn-glycerol-3-phosphate 3-phosphatidyltransferase (PGSAI14), EC 2.7.8.5
   CDP-1,2-diisotetradecanoylglycerol (12-methyl-tridecanoyl, iso-C14) + Glycerol 3-phosphate -> CMP + proton + Phosphatidylglycerophosphate (12-methyltridecanoyl, iso-C14)  (cytosol)
   Genes: WP_001160192.1 or SEEE4441_RS35925
   MetaNetX MNXR28718

108. isotetradecanoyl-Phosphatidylglycerophosphate phosphohydrolase (PGPPI14), EC 3.1.3.27
   Water + Phosphatidylglycerophosphate (12-methyltridecanoyl, iso-C14) -> Phosphatidylglycerol (12-methyltridecanoyl, iso-C14) + hydrogenphosphate  (cytosol)
   Genes: (SEEE4441_RS44700 or WP_000154063.1) or (SEEE4441_RS34675 or WP_000948651.1)
   MetaNetX MNXR28724

109. isotetradecanoyl-CDPdiacylglycerol-serine O-phosphatidyltransferase (PSSAI14), EC 2.7.8.8
   CDP-1,2-diisotetradecanoylglycerol (12-methyl-tridecanoyl, iso-C14) + L-serine -> CMP + proton + Phosphatidylserine (12-methyl-tridecanoyl, iso-C14)  (cytosol)
   Genes: SEEE4441_RS25030
   MetaNetX MNXR28685

110. isotetradecanoyl-phosphatidylserine decarboxylase (PSDI14), EC 4.1.1.65
   proton + Phosphatidylserine (12-methyl-tridecanoyl, iso-C14) -> Carbon dioxide + Phosphatidylethanolamine (12-methyl-tridecanoyl, iso-C14)  (cytosol)
   Genes: SEEE4441_RS31990
   MetaNetX MNXR28691

111. isopentadecanoyl-glycerol-3-phosphate O-acyltransferase (G3PATI15), EC 2.3.1.15
   Glycerol 3-phosphate + proton + fa3coa,Iso-C15:0 CoA Isopentadecanoyl-CoA -> 1-isopentadecanoyl-sn-glycerol 3-phosphate (13-methyl-tetradecanoyl, iso-C15) + Coenzyme A  (cytosol)
   Genes: (SEEE4441_RS32520 or WP_001272784.1) or (SEEE4441_RS42270 and SEEE4441_RS40930)
   MetaNetX MNXR28665

112. isopentadecanoyl-1-acylglycerol-3-phosphate O-acyltransferase (ACOAAGPATI15), EC 2.3.1.51
   1-isopentadecanoyl-sn-glycerol 3-phosphate (13-methyl-tetradecanoyl, iso-C15) + fa3coa,Iso-C15:0 CoA Isopentadecanoyl-CoA -> Coenzyme A + proton + 1,2-diisopentadecanoyl-sn-glycerol 3-phosphate (13-methyl-tetradecanoyl, iso-C15)  (cytosol)
   Genes: SEEE4441_RS41095 or WP_000965730.1
   MetaNetX MNXR28674

113. isopentadecanoyl-phosphatidate cytidylyltransferase (DASYNI15), EC 2.7.7.41
   CTP + proton + 1,2-diisopentadecanoyl-sn-glycerol 3-phosphate (13-methyl-tetradecanoyl, iso-C15) -> CDP-1,2-diisopentadecanoylglycerol (13-methyl-tetradecanoyl, iso-C15) + Diphosphate  (cytosol)
   Genes: WP_000922422.1 or SEEE4441_RS28485
   MetaNetX MNXR80504

114. isopentadecanoyl-CDPdiacylglycerolsn-glycerol-3-phosphate 3-phosphatidyltransferase (PGSAI15), EC 2.7.8.5
   CDP-1,2-diisopentadecanoylglycerol (13-methyl-tetradecanoyl, iso-C15) + Glycerol 3-phosphate -> CMP + proton + Phosphatidylglycerophosphate (13-methyltetradecanoyl, iso-C15)  (cytosol)
   Genes: WP_001160192.1 or SEEE4441_RS35925
   MetaNetX MNXR28719

115. isopentadecanoyl-Phosphatidylglycerophosphate phosphohydrolase (PGPPI15), EC 3.1.3.27
   Water + Phosphatidylglycerophosphate (13-methyltetradecanoyl, iso-C15) -> Phosphatidylglycerol (13-methyltetradecanoyl, iso-C15) + hydrogenphosphate  (cytosol)
   Genes: (SEEE4441_RS44700 or WP_000154063.1) or (SEEE4441_RS34675 or WP_000948651.1)
   MetaNetX MNXR28725

116. isopentadecanoyl-CDPdiacylglycerol-serine O-phosphatidyltransferase (PSSAI15), EC 2.7.8.8
   CDP-1,2-diisopentadecanoylglycerol (13-methyl-tetradecanoyl, iso-C15) + L-serine -> CMP + proton + Phosphatidylserine (13-methyl-tetradecanoyl, iso-C15)  (cytosol)
   Genes: SEEE4441_RS25030
   MetaNetX MNXR28686

117. isopentadecanoyl-phosphatidylserine decarboxylase (PSDI15), EC 4.1.1.65
   proton + Phosphatidylserine (13-methyl-tetradecanoyl, iso-C15) -> Carbon dioxide + Phosphatidylethanolamine (13-methyl-tetradecanoyl, iso-C15)  (cytosol)
   Genes: SEEE4441_RS31990
   MetaNetX MNXR28692

118. isohexadecanoyl-glycerol-3-phosphate O-acyltransferase (G3PATI16), EC 2.3.1.15
   Glycerol 3-phosphate + proton + fa6coa,Iso-C16:0 CoA Isohexadecanoyl-CoA -> 1-isohexadecanoyl-sn-glycerol 3-phosphate (14-methyl-pentadecanoyl, iso-C16) + Coenzyme A  (cytosol)
   Genes: (WP_001272784.1 or SEEE4441_RS32520) or (SEEE4441_RS42270 and SEEE4441_RS40930)
   MetaNetX MNXR28667

119. isohexadecanoyl-1-acylglycerol-3-phosphate O-acyltransferase (ACOAAGPATI16), EC 2.3.1.51
   1-isohexadecanoyl-sn-glycerol 3-phosphate (14-methyl-pentadecanoyl, iso-C16) + fa6coa,Iso-C16:0 CoA Isohexadecanoyl-CoA -> Coenzyme A + proton + 1,2-diisohexadecanoyl-sn-glycerol 3-phosphate (14-methyl-pentadecanoyl, iso-C16)  (cytosol)
   Genes: WP_000965730.1 or SEEE4441_RS41095
   MetaNetX MNXR28676

120. isohexadecanoyl-phosphatidate cytidylyltransferase (DASYNI16), EC 2.7.7.41
   CTP + proton + 1,2-diisohexadecanoyl-sn-glycerol 3-phosphate (14-methyl-pentadecanoyl, iso-C16) -> CDP-1,2-diisohexadecanoylglycerol (14-methyl-pentadecanoyl, iso-C16) + Diphosphate  (cytosol)
   Genes: SEEE4441_RS28485 or WP_000922422.1
   MetaNetX MNXR80506

121. isohexadecanoyl-CDPdiacylglycerolsn-glycerol-3-phosphate 3-phosphatidyltransferase (PGSAI16), EC 2.7.8.5
   CDP-1,2-diisohexadecanoylglycerol (14-methyl-pentadecanoyl, iso-C16) + Glycerol 3-phosphate -> CMP + proton + Phosphatidylglycerophosphate (14-methylpentadecanoyl, iso-C16)  (cytosol)
   Genes: WP_001160192.1 or SEEE4441_RS35925
   MetaNetX MNXR28721

122. isohexadecanoyl-Phosphatidylglycerophosphate phosphohydrolase (PGPPI16), EC 3.1.3.27
   Water + Phosphatidylglycerophosphate (14-methylpentadecanoyl, iso-C16) -> Phosphatidylglycerol (14-methylpentadecanoyl, iso-C16) + hydrogenphosphate  (cytosol)
   Genes: (SEEE4441_RS44700 or WP_000154063.1) or (WP_000948651.1 or SEEE4441_RS34675)
   MetaNetX MNXR28727

123. isohexadecanoyl-CDPdiacylglycerol-serine O-phosphatidyltransferase (PSSAI16), EC 2.7.8.8
   CDP-1,2-diisohexadecanoylglycerol (14-methyl-pentadecanoyl, iso-C16) + L-serine -> CMP + proton + Phosphatidylserine (14-methyl-pentadecanoyl, iso-C16)  (cytosol)
   Genes: SEEE4441_RS25030
   MetaNetX MNXR28688

124. isohexadecanoyl-phosphatidylserine decarboxylase (PSDI16), EC 4.1.1.65
   proton + Phosphatidylserine (14-methyl-pentadecanoyl, iso-C16) -> Carbon dioxide + Phosphatidylethanolamine (14-methyl-pentadecanoyl, iso-C16)  (cytosol)
   Genes: SEEE4441_RS31990
   MetaNetX MNXR28694

125. isoheptadecanoyl-glycerol-3-phosphate O-acyltransferase (G3PATI17), EC 2.3.1.15
   Glycerol 3-phosphate + fa11coa, Iso-C17:0 CoA Isoheptadecanoyl-CoA -> 1-isoheptadecanoyl-sn-glycerol 3-phosphate (15-methyl-hexadecanoyl, iso-C17) + Coenzyme A  (cytosol)
   Genes: (SEEE4441_RS32520 or WP_001272784.1) or (SEEE4441_RS40930 and SEEE4441_RS42270)
   MetaNetX MNXR28662

126. isoheptadecanoyl-1-acylglycerol-3-phosphate O-acyltransferase (ACOAAGPATI17), EC 2.3.1.51
   1-isoheptadecanoyl-sn-glycerol 3-phosphate (15-methyl-hexadecanoyl, iso-C17) + fa11coa, Iso-C17:0 CoA Isoheptadecanoyl-CoA -> Coenzyme A + 1,2-diisoheptadecanoyl-sn-glycerol 3-phosphate (15-methyl-hexadecanoyl, iso-C17)  (cytosol)
   Genes: SEEE4441_RS41095 or WP_000965730.1
   MetaNetX MNXR28672

127. isoheptadecanoyl-phosphatidate cytidylyltransferase (DASYNI17), EC 2.7.7.41
   CTP + proton + 1,2-diisoheptadecanoyl-sn-glycerol 3-phosphate (15-methyl-hexadecanoyl, iso-C17) -> CDP-1,2-diisoheptadecanoylglycerol (15-methyl-hexadecanoyl, iso-C17) + Diphosphate  (cytosol)
   Genes: WP_000922422.1 or SEEE4441_RS28485
   MetaNetX MNXR80501

128. isoheptadecanoyl-CDPdiacylglycerolsn-glycerol-3-phosphate 3-phosphatidyltransferase (PGSAI17), EC 2.7.8.5
   CDP-1,2-diisoheptadecanoylglycerol (15-methyl-hexadecanoyl, iso-C17) + Glycerol 3-phosphate -> CMP + proton + Phosphatidylglycerophosphate (15-methyl-hexadecanoyl, iso-C17)  (cytosol)
   Genes: WP_001160192.1 or SEEE4441_RS35925
   MetaNetX MNXR28716

129. isoheptadecanoyl-Phosphatidylglycerophosphate phosphohydrolase (PGPPI17), EC 3.1.3.27
   Water + Phosphatidylglycerophosphate (15-methyl-hexadecanoyl, iso-C17) -> Phosphatidylglycerol (15-methyl-hexadecanoyl, iso-C17) + hydrogenphosphate  (cytosol)
   Genes: (SEEE4441_RS44700 or WP_000154063.1) or (SEEE4441_RS34675 or WP_000948651.1)
   MetaNetX MNXR28722

130. isoheptadecanoyl-CDPdiacylglycerol-serine O-phosphatidyltransferase (PSSAI17), EC 2.7.8.8
   CDP-1,2-diisoheptadecanoylglycerol (15-methyl-hexadecanoyl, iso-C17) + L-serine -> CMP + proton + Phosphatidylserine (15-methyl-hexadecanoyl, iso-C17)  (cytosol)
   Genes: SEEE4441_RS25030
   MetaNetX MNXR28683

131. isoheptadecanoyl-phosphatidylserine decarboxylase (PSDI17), EC 4.1.1.65
   proton + Phosphatidylserine (15-methyl-hexadecanoyl, iso-C17) -> Carbon dioxide + Phosphatidylethanolamine (15-methyl-hexadecanoyl, iso-C17)  (cytosol)
   Genes: SEEE4441_RS31990
   MetaNetX MNXR28689

132. Glycerol-3-Phosphate Dehydrogenase (NAD) (G3PD1), EC 1.1.1.94
   Glycerol 3-phosphate + Nicotinamide adenine dinucleotide <-> Dihydroxyacetone phosphate + proton + Nicotinamide adenine dinucleotide - reduced  (cytosol)
   Genes: SEEE4441_RS38030 or SEEE4441_RS38030
   MetaNetX MNXR2438

133. Alkaline Phosphatase (ALKP), EC 3.1.3.1
   Dihydroxyacetone phosphate + Water -> glycerone + hydrogenphosphate  (cytosol)
   Genes: WP_000985570.1 or WP_000217902.1
   MetaNetX MNXR662

134. Acyl-CoA:glycerone-phosphate O-acyltransferase (GPOAT)
   Acyl coenzyme A + Dihydroxyacetone phosphate <-> 1-acylglycerone 3-phosphate(2-) + Coenzyme A + proton  (cytosol)
   Genes: WP_001122767.1 or SEEE4441_RS32690

135. glycerol-3-phosphate dehydrogenase (NADP) (G3PD2), EC 1.1.1.94
   Glycerol 3-phosphate + Nicotinamide adenine dinucleotide phosphate -> Dihydroxyacetone phosphate + proton + Nicotinamide adenine dinucleotide phosphate - reduced  (cytosol)
   Genes: SEEE4441_RS38030 or SEEE4441_RS38030
   Rhea 11099; KEGG R00844; MetaNetX MNXR99877

136. glycerol-3-phosphate dehydrogenase (ubiquinone-8) (G3PD5), EC 1.1.99.5
   Glycerol 3-phosphate + Ubiquinone-8 -> Dihydroxyacetone phosphate + Ubiquinol-8  (cytosol)
   Genes: WP_000448179.1
   MetaNetX MNXR69074

137. glycerol-3-phosphate dehydrogenase (menaquinone-8) (G3PD6), EC 1.1.99.5
   Glycerol 3-phosphate + Menaquinone 8 -> Dihydroxyacetone phosphate + Menaquinol 8  (cytosol)
   Genes: SEEE4441_RS30155 or ((WP_000667146.1 or SEEE4441_RS26575) and SEEE4441_RS26580)
   MetaNetX MNXR26706

138. glycerol-3-phosphate dehydrogenase (demethylmenaquinone-8) (G3PD7), EC 1.1.99.5
   2-Demethylmenaquinone 8 + Glycerol 3-phosphate -> 2-Demethylmenaquinol 8 + Dihydroxyacetone phosphate  (cytosol)
   Genes: SEEE4441_RS30155 or ((SEEE4441_RS26575 or WP_000667146.1) and SEEE4441_RS26580)
   MetaNetX MNXR69075

139. glycerol 3 phosphate dehydrogenase FAD irreversible (G3PD8i)
   Flavin adenine dinucleotide oxidized + Glycerol 3-phosphate -> Dihydroxyacetone phosphate + Flavin adenine dinucleotide reduced  (cytosol)
   Genes: (WP_000667146.1 or SEEE4441_RS26575) or SEEE4441_RS30155 or SEEE4441_RS26580 or WP_000448179.1

140. Phosphatidylserine syntase (n-C14:0) (PSSA140), EC 2.7.8.8
   CDP-1,2-ditetradecanoylglycerol + L-serine -> CMP + proton + phosphatidylserine (ditetradecanoyl, n-C14:0)  (cytosol)
   Genes: SEEE4441_RS25030
   MetaNetX MNXR69813

141. Phosphatidylserine decarboxylase (n-C14:0) (PSD140), EC 4.1.1.65
   proton + phosphatidylserine (ditetradecanoyl, n-C14:0) -> Carbon dioxide + phosphatidylethanolamine (ditetradecanoyl, n-C14:0)  (cytosol)
   Genes: SEEE4441_RS31990
   MetaNetX MNXR69802

142. N-Acyl-L-amino-acid amidohydrolase (ALAAH)
   N-Acyl-L-amino acid + Water <-> R total + proton + L-2-Amino acid  (cytosol)
   Genes: WP_001277825.1

143. 6-carboxyhexanoate-CoA ligase (CHCOAL), EC 6.2.1.14
   ATP + Coenzyme A + Pimelate -> AMP + Pimeloyl-CoA + Diphosphate  (cytosol)
   MetaNetX MNXR1141

144. diacylglycerol kinase (n-C12:0) (DAGK120), EC 2.7.1.107
   1,2-Diacyl-sn-glycerol (didodecanoyl, n-C12:0) + ATP -> ADP + proton + 1,2-didodecanoyl-sn-glycerol 3-phosphate  (cytosol)
   Genes: WP_000002900.1 or SEEE4441_RS32515
   MetaNetX MNXR94179

145. diacylglycerol kinase (n-C14:0) (DAGK140), EC 2.7.1.107
   1,2-Diacyl-sn-glycerol (ditetradecanoyl, n-C14:0) + ATP -> ADP + proton + 1,2-ditetradecanoyl-sn-glycerol 3-phosphate  (cytosol)
   Genes: SEEE4441_RS32515 or WP_000002900.1
   MetaNetX MNXR94180

146. diacylglycerol kinase (n-C14:1) (DAGK141), EC 2.7.1.107
   1,2-Diacyl-sn-glycerol (ditetradec-7-enoyl, n-C14:1) + ATP -> ADP + proton + 1,2-ditetradec-7-enoyl-sn-glycerol 3-phosphate  (cytosol)
   Genes: WP_000002900.1 or SEEE4441_RS32515
   MetaNetX MNXR94181

147. diacylglycerol kinase (n-C16:0) (DAGK160), EC 2.7.1.107
   1,2-Diacyl-sn-glycerol (dihexadecanoyl, n-C16:0) + ATP -> ADP + proton + 1,2-dihexadecanoyl-sn-glycerol 3-phosphate  (cytosol)
   Genes: SEEE4441_RS32515 or WP_000002900.1
   MetaNetX MNXR82117

148. diacylglycerol kinase (n-C16:1) (DAGK161), EC 2.7.1.107
   1,2-Diacyl-sn-glycerol (dihexadec-9-enoyl, n-C16:1) + ATP -> ADP + proton + 1,2-dihexadec-9-enoyl-sn-glycerol 3-phosphate  (cytosol)
   Genes: WP_000002900.1 or SEEE4441_RS32515
   MetaNetX MNXR94182

149. diacylglycerol kinase (n-C18:0) (DAGK180), EC 2.7.1.107
   1,2-Diacyl-sn-glycerol (dioctadecanoyl, n-C18:0) + ATP -> ADP + proton + 1,2-dioctadecanoyl-sn-glycerol 3-phosphate  (cytosol)
   Genes: SEEE4441_RS32515 or WP_000002900.1
   MetaNetX MNXR94183

150. diacylglycerol kinase (n-C18:1) (DAGK181), EC 2.7.1.107
   1,2-Diacyl-sn-glycerol (dioctadec-11-enoyl, n-C18:1) + ATP -> ADP + proton + 1,2-dioctadec-11-enoyl-sn-glycerol 3-phosphate  (cytosol)
   Genes: SEEE4441_RS32515 or WP_000002900.1
   MetaNetX MNXR94184

151. Ethanolamine-Phosphate Cytidylyltransferase (EPCTX), EC 2.7.7.14
   (2-Aminoethyl)phosphonate + CTP + proton -> CMP-2-aminoethylphosphonate + Diphosphate  (cytosol)
   Genes: SEEE4441_RS45760

152. Glycerophosphodiester Phosphodiesterase (Glycerophosphocholine) (GPDDA1), EC 3.1.4.2, 3.1.4.46
   sn-Glycero-3-phosphocholine + Water -> Choline + Glycerol 3-phosphate + proton  (cytosol)
   Genes: (WP_000073555.1 or WP_000858952.1 or SEEE4441_RS30025) or SEEE4441_RS26590
   Rhea 16064; KEGG R01030; MetaNetX MNXR100410

153. Choline dehydrogenase (NADP) (CHOLDH)
   Choline + Nicotinamide adenine dinucleotide phosphate <-> betaine aldehyde + proton + Nicotinamide adenine dinucleotide phosphate - reduced  (cytosol)
   Genes: SEEE4441_RS31420 or WP_000864924.1 or SEEE4441_RS34305 or WP_000645184.1 or SEEE4441_RS34860 or WP_000152558.1

154. Phosphatidylcholine:Sterol O-Acyltransferase (HMR_0634), EC 2.3.1.43
   cholesterol + Phosphatidylcholine -> lysophosphatidylcholine + cholesterol ester  (cytosol)
   Genes: SEEE4441_RS27905 or WP_000118943.1
   Rhea 21207; KEGG R02114

155. Lysolecithin 2,3-acylmutase (LPCHOL23AM)
   2-Acyl-Sn-Glycero-3-Phosphocholine <-> lysophosphatidylcholine  (cytosol)
   Genes: WP_000071169.1 or SEEE4441_RS40525

156. anteisoheptadecanoyl-Diacylglycerol kinase (IAHDGK), EC 2.7.1.107
   1,2-Dianteisoheptadecanoyl-sn-glycerol + ATP -> ADP + proton + 1,2-dianteisoheptadecanoyl-sn-glycerol 3-phosphate (14-methyl-hexadecanoyl, anteiso-C17)  (cytosol)
   Genes: WP_000002900.1 or SEEE4441_RS32515
   MetaNetX MNXR28711

157. anteisopentadecanoyl-Diacylglycerol kinase (IAPDGK), EC 2.7.1.107
   1,2-Dianteisopentadecanoyl-sn-glycerol + ATP -> ADP + proton + 1,2-dianteisopentadecanoyl-sn-glycerol 3-phosphate (12-methyl-tetradecanoyl, anteiso-C15)  (cytosol)
   Genes: WP_000002900.1 or SEEE4441_RS32515
   MetaNetX MNXR28714

158. isoheptadecanoyl-Diacylglycerol kinase (IHDGK), EC 2.7.1.107
   1,2-Diisoheptadecanoyl-sn-glycerol + ATP -> ADP + proton + 1,2-diisoheptadecanoyl-sn-glycerol 3-phosphate (15-methyl-hexadecanoyl, iso-C17)  (cytosol)
   Genes: SEEE4441_RS32515 or WP_000002900.1
   MetaNetX MNXR28710

159. isohexadecanoyl-Diacylglycerol kinase (IHXDGK), EC 2.7.1.107
   1,2-Diisohexadecanoyl-sn-glycerol + ATP -> ADP + proton + 1,2-diisohexadecanoyl-sn-glycerol 3-phosphate (14-methyl-pentadecanoyl, iso-C16)  (cytosol)
   Genes: WP_000002900.1 or SEEE4441_RS32515
   MetaNetX MNXR28715

160. isopentadecanoyl-Diacylglycerol kinase (IPDGK), EC 2.7.1.107
   1,2-Diisopentadecanoyl-sn-glycerol + ATP -> ADP + proton + 1,2-diisopentadecanoyl-sn-glycerol 3-phosphate (13-methyl-tetradecanoyl, iso-C15)  (cytosol)
   Genes: WP_000002900.1 or SEEE4441_RS32515
   MetaNetX MNXR28713

161. isotetradecanoyl-Diacylglycerol kinase (ITDGK), EC 2.7.1.107
   1,2-Diisotetradecanoyl-sn-glycerol + ATP -> ADP + proton + 1,2-diisotetradecanoyl-sn-glycerol 3-phosphate (12-methyl-tridecanoyl, iso-C14)  (cytosol)
   Genes: SEEE4441_RS32515 or WP_000002900.1
   MetaNetX MNXR28712

162. Lysophospholipase L1 (2-acylglycerophosphoethanolamine, n-C12:0) (LPLIPAL1E120), EC 3.1.1.5
   1-Acyl-sn-glycero-3-phosphoethanolamine (n-C12:0) + Water -> laurate + sn-Glycero-3-phosphoethanolamine + proton  (cytosol)
   Genes: WP_000487682.1 or SEEE4441_RS25760
   MetaNetX MNXR94194

163. Glycerophosphodiester phosphodiesterase (Glycerophosphoethanolamine) (GPDDA2), EC 3.1.4.46
   sn-Glycero-3-phosphoethanolamine + Water -> Ethanolamine + Glycerol 3-phosphate + proton  (cytosol)
   Genes: (SEEE4441_RS30025 or WP_000858952.1 or WP_000073555.1) or SEEE4441_RS26590
   MetaNetX MNXR2803

164. Lysophospholipase L1 (2-acylglycerophosphoethanolamine, n-C14:0) (LPLIPAL1E140), EC 3.1.1.5
   1-Acyl-sn-glycero-3-phosphoethanolamine (n-C14:0) + Water -> sn-Glycero-3-phosphoethanolamine + proton + tetradecanoate (n-C14:0)  (cytosol)
   Genes: WP_000487682.1 or SEEE4441_RS25760
   MetaNetX MNXR3277

165. Lysophospholipase L1 (2-acylglycerophosphoethanolamine, n-C14:1) (LPLIPAL1E141), EC 3.1.1.5
   1-Acyl-sn-glycero-3-phosphoethanolamine (n-C14:1) + Water -> sn-Glycero-3-phosphoethanolamine + proton + tetradecenoate (n-C14:1)  (cytosol)
   Genes: WP_000487682.1 or SEEE4441_RS25760
   MetaNetX MNXR94195

166. Lysophospholipase L1 (2-acylglycerophosphoethanolamine, n-C16:0) (LPLIPAL1E160), EC 3.1.1.5
   1-Acyl-sn-glycero-3-phosphoethanolamine (n-C16:0) + Water -> sn-Glycero-3-phosphoethanolamine + proton + Hexadecanoate (n-C16:0)  (cytosol)
   Genes: WP_000487682.1 or SEEE4441_RS25760
   MetaNetX MNXR3279

167. Lysophospholipase L1 (2-acylglycerophosphoethanolamine, n-C16:1) (LPLIPAL1E161), EC 3.1.1.5
   1-Acyl-sn-glycero-3-phosphoethanolamine (n-C16:1) + Water -> sn-Glycero-3-phosphoethanolamine + proton + Hexadecenoate (n-C16:1)  (cytosol)
   Genes: SEEE4441_RS25760 or WP_000487682.1
   MetaNetX MNXR94196

168. Lysophospholipase L1 (2-acylglycerophosphoethanolamine, n-C18:0) (LPLIPAL1E180), EC 3.1.1.5
   1-Acyl-sn-glycero-3-phosphoethanolamine (n-C18:0) + Water -> sn-Glycero-3-phosphoethanolamine + proton + octadecanoate (n-C18:0)  (cytosol)
   Genes: SEEE4441_RS25760 or WP_000487682.1
   MetaNetX MNXR80382

169. Lysophospholipase L1 (2-acylglycerophosphoethanolamine, n-C18:1) (LPLIPAL1E181), EC 3.1.1.5
   1-Acyl-sn-glycero-3-phosphoethanolamine (n-C18:1) + Water -> sn-Glycero-3-phosphoethanolamine + proton + octadecenoate (n-C18:1)  (cytosol)
   Genes: SEEE4441_RS25760 or WP_000487682.1
   MetaNetX MNXR80383

170. Lysophospholipase L1 (2-acylglycerophosphoglycerol, n-C12:0) (LPLIPAL1G120), EC 3.1.1.5
   1-Acyl-sn-glycero-3-phosphoglycerol (n-C12:0) + Water -> laurate + Glycerophosphoglycerol + proton  (cytosol)
   Genes: SEEE4441_RS25760 or WP_000487682.1
   MetaNetX MNXR94197

171. Glycerophosphodiester phosphodiesterase (Glycerophosphoglycerol) (GPDDA4), EC 3.1.4.46
   Glycerophosphoglycerol + Water -> Glycerol 3-phosphate + Glycerol + proton  (cytosol)
   Genes: (WP_000073555.1 or WP_000858952.1 or SEEE4441_RS30025) or SEEE4441_RS26590
   MetaNetX MNXR69183

172. Lysophospholipase L1 (2-acylglycerophosphoglycerol, n-C14:0) (LPLIPAL1G140), EC 3.1.1.5
   1-Acyl-sn-glycero-3-phosphoglycerol (n-C14:0) + Water -> Glycerophosphoglycerol + proton + tetradecanoate (n-C14:0)  (cytosol)
   Genes: WP_000487682.1 or SEEE4441_RS25760
   MetaNetX MNXR94198

173. Lysophospholipase L1 (2-acylglycerophosphoglycerol, n-C14:1) (LPLIPAL1G141), EC 3.1.1.5
   1-Acyl-sn-glycero-3-phosphoglycerol (n-C14:1) + Water -> Glycerophosphoglycerol + proton + tetradecenoate (n-C14:1)  (cytosol)
   Genes: SEEE4441_RS25760 or WP_000487682.1
   MetaNetX MNXR94199

174. Lysophospholipase L1 (2-acylglycerophosphoglycerol, n-C16:0) (LPLIPAL1G160), EC 3.1.1.5
   1-Acyl-sn-glycero-3-phosphoglycerol (n-C16:0) + Water -> Glycerophosphoglycerol + proton + Hexadecanoate (n-C16:0)  (cytosol)
   Genes: WP_000487682.1 or SEEE4441_RS25760
   MetaNetX MNXR94200

175. Lysophospholipase L1 (2-acylglycerophosphoglycerol, n-C16:1) (LPLIPAL1G161), EC 3.1.1.5
   1-Acyl-sn-glycero-3-phosphoglycerol (n-C16:1) + Water -> Glycerophosphoglycerol + proton + Hexadecenoate (n-C16:1)  (cytosol)
   Genes: SEEE4441_RS25760 or WP_000487682.1
   MetaNetX MNXR94201

176. Lysophospholipase L1 (2-acylglycerophosphoglycerol, n-C18:0) (LPLIPAL1G180), EC 3.1.1.5
   1-Acyl-sn-glycero-3-phosphoglycerol (n-C18:0) + Water -> Glycerophosphoglycerol + proton + octadecanoate (n-C18:0)  (cytosol)
   Genes: WP_000487682.1 or SEEE4441_RS25760
   MetaNetX MNXR94202

177. Lysophospholipase L1 (2-acylglycerophosphoglycerol, n-C18:1) (LPLIPAL1G181), EC 3.1.1.5
   1-Acyl-sn-glycero-3-phosphoglycerol (n-C18:1) + Water -> Glycerophosphoglycerol + proton + octadecenoate (n-C18:1)  (cytosol)
   Genes: WP_000487682.1 or SEEE4441_RS25760
   MetaNetX MNXR69346

178. Lysophospholipase L2 (2-acylglycerophosphotidate, n-C12:0) (LPLIPAL2A120), EC 3.1.1.5
   2-dodecanoyl-sn-glycerol 3-phosphate + Water -> laurate + Glycerol 3-phosphate + 2 proton  (cytosol)
   Genes: WP_000487682.1 or SEEE4441_RS25760
   MetaNetX MNXR69347

179. Lysophospholipase L2 (2-acylglycerophosphotidate, n-C14:0) (LPLIPAL2A140), EC 3.1.1.5
   2-tetradecanoyl-sn-glycerol 3-phosphate + Water -> Glycerol 3-phosphate + 2 proton + tetradecanoate (n-C14:0)  (cytosol)
   Genes: SEEE4441_RS25760 or WP_000487682.1
   MetaNetX MNXR69348

180. Lysophospholipase L2 (2-acylglycerophosphotidate, n-C14:1) (LPLIPAL2A141), EC 3.1.1.5
   2-tetradec-7-enoyl-sn-glycerol 3-phosphate + Water -> Glycerol 3-phosphate + 2 proton + tetradecenoate (n-C14:1)  (cytosol)
   Genes: SEEE4441_RS25760 or WP_000487682.1
   MetaNetX MNXR69349

181. Lysophospholipase L2 (2-acylglycerophosphotidate, n-C16:0) (LPLIPAL2A160), EC 3.1.1.5
   2-hexadecanoyl-sn-glycerol 3-phosphate + Water -> Glycerol 3-phosphate + 2 proton + Hexadecanoate (n-C16:0)  (cytosol)
   Genes: WP_000487682.1 or SEEE4441_RS25760
   MetaNetX MNXR83224

182. Lysophospholipase L2 (2-acylglycerophosphotidate, n-C16:1) (LPLIPAL2A161), EC 3.1.1.5
   2-hexadec-9-enoyl-sn-glycerol 3-phosphate + Water -> Glycerol 3-phosphate + 2 proton + Hexadecenoate (n-C16:1)  (cytosol)
   Genes: SEEE4441_RS25760 or WP_000487682.1
   MetaNetX MNXR80385

183. Lysophospholipase L2 (2-acylglycerophosphotidate, n-C18:0) (LPLIPAL2A180), EC 3.1.1.5
   2-octadecanoyl-sn-glycerol 3-phosphate + Water -> Glycerol 3-phosphate + 2 proton + octadecanoate (n-C18:0)  (cytosol)
   Genes: SEEE4441_RS25760 or WP_000487682.1
   MetaNetX MNXR83225

184. Lysophospholipase L2 (2-acylglycerophosphotidate, n-C18:1) (LPLIPAL2A181), EC 3.1.1.5
   2-octadec-11-enoyl-sn-glycerol 3-phosphate + Water -> Glycerol 3-phosphate + 2 proton + octadecenoate (n-C18:1)  (cytosol)
   Genes: SEEE4441_RS25760 or WP_000487682.1
   MetaNetX MNXR69352

185. Lysophospholipase L2 (2-acylglycerophosphoethanolamine, n-C12:0) (LPLIPAL2E120), EC 3.1.1.5
   2-Acyl-sn-glycero-3-phosphoethanolamine (n-C12:0) + Water -> laurate + sn-Glycero-3-phosphoethanolamine + proton  (cytosol)
   Genes: WP_000487682.1 or SEEE4441_RS25760
   MetaNetX MNXR94217

186. Lysophospholipase L2 (2-acylglycerophosphoethanolamine, n-C14:0) (LPLIPAL2E140), EC 3.1.1.5
   2-Acyl-sn-glycero-3-phosphoethanolamine (n-C14:0) + Water -> sn-Glycero-3-phosphoethanolamine + proton + tetradecanoate (n-C14:0)  (cytosol)
   Genes: SEEE4441_RS25760 or WP_000487682.1
   MetaNetX MNXR3312

187. Lysophospholipase L2 (2-acylglycerophosphoethanolamine, n-C14:1) (LPLIPAL2E141), EC 3.1.1.5
   2-Acyl-sn-glycero-3-phosphoethanolamine (n-C14:1) + Water -> sn-Glycero-3-phosphoethanolamine + proton + tetradecenoate (n-C14:1)  (cytosol)
   Genes: SEEE4441_RS25760 or WP_000487682.1
   MetaNetX MNXR94218

188. Lysophospholipase L2 (2-acylglycerophosphoethanolamine, n-C16:0) (LPLIPAL2E160), EC 3.1.1.5
   2-Acyl-sn-glycero-3-phosphoethanolamine (n-C16:0) + Water -> sn-Glycero-3-phosphoethanolamine + proton + Hexadecanoate (n-C16:0)  (cytosol)
   Genes: WP_000487682.1 or SEEE4441_RS25760
   MetaNetX MNXR69370

189. Lysophospholipase L2 (2-acylglycerophosphoethanolamine, n-C16:1) (LPLIPAL2E161), EC 3.1.1.5
   2-Acyl-sn-glycero-3-phosphoethanolamine (n-C16:1) + Water -> sn-Glycero-3-phosphoethanolamine + proton + Hexadecenoate (n-C16:1)  (cytosol)
   Genes: WP_000487682.1 or SEEE4441_RS25760
   MetaNetX MNXR94219

190. Lysophospholipase L2 (2-acylglycerophosphoethanolamine, n-C18:0) (LPLIPAL2E180), EC 3.1.1.5
   2-Acyl-sn-glycero-3-phosphoethanolamine (n-C18:0) + Water -> sn-Glycero-3-phosphoethanolamine + proton + octadecanoate (n-C18:0)  (cytosol)
   Genes: SEEE4441_RS25760 or WP_000487682.1
   MetaNetX MNXR69371

191. Lysophospholipase L2 (2-acylglycerophosphoethanolamine, n-C18:1) (LPLIPAL2E181), EC 3.1.1.5
   2-Acyl-sn-glycero-3-phosphoethanolamine (n-C18:1) + Water -> sn-Glycero-3-phosphoethanolamine + proton + octadecenoate (n-C18:1)  (cytosol)
   Genes: WP_000487682.1 or SEEE4441_RS25760
   MetaNetX MNXR94220

192. Lysophospholipase L2 (2-acylglycerophosphoglycerol, n-C12:0) (LPLIPAL2G120), EC 3.1.1.5
   2-Acyl-sn-glycero-3-phosphoglycerol (n-C12:0) + Water -> laurate + Glycerophosphoglycerol + proton  (cytosol)
   Genes: SEEE4441_RS25760 or WP_000487682.1
   MetaNetX MNXR94221

193. Lysophospholipase L2 (2-acylglycerophosphoglycerol, n-C14:0) (LPLIPAL2G140), EC 3.1.1.5
   2-Acyl-sn-glycero-3-phosphoglycerol (n-C14:0) + Water -> Glycerophosphoglycerol + proton + tetradecanoate (n-C14:0)  (cytosol)
   Genes: WP_000487682.1 or SEEE4441_RS25760
   MetaNetX MNXR94222

194. Lysophospholipase L2 (2-acylglycerophosphoglycerol, n-C14:1) (LPLIPAL2G141), EC 3.1.1.5
   2-Acyl-sn-glycero-3-phosphoglycerol (n-C14:1) + Water -> Glycerophosphoglycerol + proton + tetradecenoate (n-C14:1)  (cytosol)
   Genes: SEEE4441_RS25760 or WP_000487682.1
   MetaNetX MNXR94223

195. Lysophospholipase L2 (2-acylglycerophosphoglycerol, n-C16:0) (LPLIPAL2G160), EC 3.1.1.5
   2-Acyl-sn-glycero-3-phosphoglycerol (n-C16:0) + Water -> Glycerophosphoglycerol + proton + Hexadecanoate (n-C16:0)  (cytosol)
   Genes: SEEE4441_RS25760 or WP_000487682.1
   MetaNetX MNXR94224

196. Lysophospholipase L2 (2-acylglycerophosphoglycerol, n-C16:1) (LPLIPAL2G161), EC 3.1.1.5
   2-Acyl-sn-glycero-3-phosphoglycerol (n-C16:1) + Water -> Glycerophosphoglycerol + proton + Hexadecenoate (n-C16:1)  (cytosol)
   Genes: SEEE4441_RS25760 or WP_000487682.1
   MetaNetX MNXR94225

197. Lysophospholipase L2 (2-acylglycerophosphoglycerol, n-C18:0) (LPLIPAL2G180), EC 3.1.1.5
   2-Acyl-sn-glycero-3-phosphoglycerol (n-C18:0) + Water -> Glycerophosphoglycerol + proton + octadecanoate (n-C18:0)  (cytosol)
   Genes: SEEE4441_RS25760 or WP_000487682.1
   MetaNetX MNXR94226

198. Lysophospholipase L2 (2-acylglycerophosphoglycerol, n-C18:1) (LPLIPAL2G181), EC 3.1.1.5
   2-Acyl-sn-glycero-3-phosphoglycerol (n-C18:1) + Water -> Glycerophosphoglycerol + proton + octadecenoate (n-C18:1)  (cytosol)
   Genes: WP_000487682.1 or SEEE4441_RS25760
   MetaNetX MNXR94227

199. Serine-phosphoethanolamine ethanolaminephosphohydrolase (SERPEAPH)
   Water + Serine phosphoethanolamine <-> O-phosphonatoethanaminium(1-) + proton + L-serine  (cytosol)
   Genes: SEEE4441_RS41045

200. Phosphoethanolamine Cytidyltransferase (PETHCT), EC 2.7.7.14
   CTP + O-phosphonatoethanaminium(1-) + proton -> CDP-ethanolamine(1-) + Diphosphate  (cytosol)
   Genes: SEEE4441_RS45760
   Rhea 24595; KEGG R02038; MetaNetX MNXR102498

201. Alkyl Acylglycerol Phosphoethanolamine Transferase (AGLPET)
   1-alkyl 2-acylglycerol + CDP-ethanolamine(1-) + proton -> 1-alkyl 2-acylglycerol 3-phosphoethanolamine + CMP + Water  (cytosol)
   Genes: WP_000964141.1 or SEEE4441_RS28985

202. S-Adenosyl-L-Methionine:Ethanolamine-Phosphate N-Methyltransferase (r0480), EC 2.1.1.103
   S-Adenosyl-L-methionine + O-phosphonatoethanaminium(1-) <-> N-methylethanolaminium phosphate(1-) + S-Adenosyl-L-homocysteine + proton  (cytosol)
   Genes: WP_000138962.1
   KEGG R02037; MetaNetX MNXR105345

203. CTP:N-methylethanolamine-phosphate cytidylyltransferase (MEAPCT)
   N-methylethanolaminium phosphate(1-) + CTP + proton <-> CDP-N-methylethanolamine + Diphosphate  (cytosol)
   Genes: SEEE4441_RS43480 or WP_000741653.1